Rectum.out.p_ctg.gfa.seq.fa.len.circular.fa.090 (ParkinsonLab/ChickenGIT_modeling): formaldehyde assimilation II (assimilatory RuMP Cycle)
Organism: an organism or community that the file does not name
33 reactions and 3 genes.

reaction | equation | compartment | EC | gene rule | PMID
ATP:D-fructose-6-phosphate 1-phosphotransferase | ATP + D-fructose-6-phosphate → H+ + ADP + D-fructose-1,6-bisphosphate | cytosol | 2.7.1.11 | Rectum_out_p_ctg_gfa_seq_fa_len_circular_1024704_1023571 | -
D-fructose-1,6-bisphosphate D-glyceraldehyde-3-phosphate-lyase (glycerone-phosphate-forming) | D-fructose-1,6-bisphosphate ⇌ Glycerone-phosphate + Glyceraldehyde3-phosphate | cytosol | 4.1.2.13, 4.1.2.7 | Rectum_out_p_ctg_gfa_seq_fa_len_circular_1010581_1009661 | -
Sedoheptulose 1,7-bisphosphate D-glyceraldehyde-3-phosphate-lyase | Sedoheptulose 1,7-bisphosphate ⇌ Glycerone-phosphate + D-Erythrose4-phosphate | cytosol | 4.1.2.13, 4.1.2.7 | Rectum_out_p_ctg_gfa_seq_fa_len_circular_1010581_1009661 | -
D-Fructose 1-phosphate D-glyceraldehyde-3-phosphate-lyase | D-fructose-1-phosphate ⇌ Glycerone-phosphate + D-Glyceraldehyde | cytosol | 4.1.2.13, 4.1.2.7 | Rectum_out_p_ctg_gfa_seq_fa_len_circular_1010581_1009661 | -
beta-D-fructose-1,6-bisphosphate D-glyceraldehyde-3-phosphate-lyase (glycerone-phosphate-forming) | 1,6-di-O-phosphonato-beta-D-fructofuranose ⇌ Glycerone-phosphate + Glyceraldehyde3-phosphate | cytosol | 4.1.2.13, 4.1.2.7 | Rectum_out_p_ctg_gfa_seq_fa_len_circular_1010581_1009661 | -
D-Fructose 6-phosphate:D-glyceraldehyde-3-phosphate glycolaldehyde transferase | D-fructose-6-phosphate + Glyceraldehyde3-phosphate ⇌ D-Xylulose5-phosphate + D-Erythrose4-phosphate | cytosol | 2.2.1.1 | Rectum_out_p_ctg_gfa_seq_fa_len_circular_1153259_1151490 | -
D-Ribulose-5-phosphate 3-epimerase | D-Ribulose5-phosphate ⇌ D-Xylulose5-phosphate | cytosol | 5.1.3.1 | - | -
Sedoheptulose-7-phosphate:D-glyceraldehyde-3-phosphate glycolaldehyde transferase | Glyceraldehyde3-phosphate + Sedoheptulose7-phosphate ⇌ ribose-5-phosphate + D-Xylulose5-phosphate | cytosol | 2.2.1.1 | Rectum_out_p_ctg_gfa_seq_fa_len_circular_1153259_1151490 | -
D-ribose-5-phosphate aldose-ketose-isomerase | ribose-5-phosphate ⇌ D-Ribulose5-phosphate | cytosol | 5.3.1.6 | - | -
D-ribose-5-phosphate aldose-ketose-isomerase | alpha-D-Ribose 5-phosphate ⇌ D-Ribulose5-phosphate | cytosol | 5.3.1.6 | - | -
sedoheptulose-7-phosphate:D-glyceraldehyde-3-phosphate glycolaldehydetransferase | ribose-5-phosphate + Aminofructose 6-phosphate ⇌ Sedoheptulose7-phosphate + Iminoerythrose 4-phosphate | cytosol | 2.2.1.1 | Rectum_out_p_ctg_gfa_seq_fa_len_circular_1153259_1151490 | -
ATP:Sedoheptulose 7-phosphate 1-phosphotransferase | ATP + Sedoheptulose7-phosphate → H+ + ADP + Sedoheptulose 1,7-bisphosphate | cytosol | 2.7.1.11 | Rectum_out_p_ctg_gfa_seq_fa_len_circular_1024704_1023571 | -
CTP:Sedoheptulose 7-phosphate 1-phosphotransferase | CTP + Sedoheptulose7-phosphate → H+ + CDP + Sedoheptulose 1,7-bisphosphate | cytosol | 2.7.1.11 | Rectum_out_p_ctg_gfa_seq_fa_len_circular_1024704_1023571 | -
UTP:Sedoheptulose 7-phosphate 1-phosphotransferase | UTP + Sedoheptulose7-phosphate → H+ + UDP + Sedoheptulose 1,7-bisphosphate | cytosol | 2.7.1.11 | Rectum_out_p_ctg_gfa_seq_fa_len_circular_1024704_1023571 | -
ITP:Sedoheptulose 7-phosphate 1-phosphotransferase | ITP + Sedoheptulose7-phosphate → H+ + IDP + Sedoheptulose 1,7-bisphosphate | cytosol | 2.7.1.11 | Rectum_out_p_ctg_gfa_seq_fa_len_circular_1024704_1023571 | -
D-Sedoheptulose-7-phosphate:thiamin diphosphate glycolaldehydetransferase | Sedoheptulose7-phosphate + TPP ⇌ ribose-5-phosphate + 2-(1,2-Dihydroxyethyl)-TPP | cytosol | 2.2.1.1 | Rectum_out_p_ctg_gfa_seq_fa_len_circular_1153259_1151490 | -
D-xylulose-5-phosphate:thiamin diphosphate glycolaldehydetransferase | D-Xylulose5-phosphate + TPP ⇌ Glyceraldehyde3-phosphate + 2-(1,2-Dihydroxyethyl)-TPP | cytosol | 2.2.1.1 | Rectum_out_p_ctg_gfa_seq_fa_len_circular_1153259_1151490 | -
Sedoheptulose-7-phosphate:D-glyceraldehyde-3-phosphate glycolaldehyde transferase | Glyceraldehyde3-phosphate + Sedoheptulose7-phosphate ⇌ D-Xylulose5-phosphate + alpha-D-Ribose 5-phosphate | cytosol | 2.2.1.1 | Rectum_out_p_ctg_gfa_seq_fa_len_circular_1153259_1151490 | -
beta-D-Fructose 6-phosphate:D-glyceraldehyde-3-phosphate glycolaldehyde transferase | Glyceraldehyde3-phosphate + 6-O-phosphonato-beta-D-fructofuranose ⇌ D-Xylulose5-phosphate + D-Erythrose4-phosphate | cytosol | 2.2.1.1 | Rectum_out_p_ctg_gfa_seq_fa_len_circular_1153259_1151490 | -
sedoheptulose-7-phosphate:D-glyceraldehyde-3-phosphate glycolaldehydetransferase | Aminofructose 6-phosphate + alpha-D-Ribose 5-phosphate ⇌ Sedoheptulose7-phosphate + Iminoerythrose 4-phosphate | cytosol | 2.2.1.1 | Rectum_out_p_ctg_gfa_seq_fa_len_circular_1153259_1151490 | -
D-Sedoheptulose-7-phosphate:thiamin diphosphate glycolaldehydetransferase | Sedoheptulose7-phosphate + TPP ⇌ 2-(1,2-Dihydroxyethyl)-TPP + alpha-D-Ribose 5-phosphate | cytosol | 2.2.1.1 | Rectum_out_p_ctg_gfa_seq_fa_len_circular_1153259_1151490 | -
CTP:D-fructose-6-phosphate 1-phosphotransferase | CTP + D-fructose-6-phosphate → H+ + CDP + D-fructose-1,6-bisphosphate | cytosol | 2.7.1.11 | Rectum_out_p_ctg_gfa_seq_fa_len_circular_1024704_1023571 | -
UTP:D-fructose-6-phosphate 1-phosphotransferase | UTP + D-fructose-6-phosphate → H+ + UDP + D-fructose-1,6-bisphosphate | cytosol | 2.7.1.11 | Rectum_out_p_ctg_gfa_seq_fa_len_circular_1024704_1023571 | -
ITP:D-fructose-6-phosphate 1-phosphotransferase | ITP + D-fructose-6-phosphate → H+ + IDP + D-fructose-1,6-bisphosphate | cytosol | 2.7.1.11 | Rectum_out_p_ctg_gfa_seq_fa_len_circular_1024704_1023571 | -
ATP:D-tagatose-6-phosphate 1-phosphotransferase | ATP + D-Tagatose 6-phosphate → H+ + ADP + D-Tagatose 1,6-biphosphate | cytosol | 2.7.1.11 | Rectum_out_p_ctg_gfa_seq_fa_len_circular_1024704_1023571 | -
CTP:D-Tagatose 6-phosphate 1-phosphotransferase | CTP + D-Tagatose 6-phosphate → H+ + CDP + D-Tagatose 1,6-biphosphate | cytosol | 2.7.1.11 | Rectum_out_p_ctg_gfa_seq_fa_len_circular_1024704_1023571 | -
UTP:D-Tagatose 6-phosphate 1-phosphotransferase | UTP + D-Tagatose 6-phosphate → H+ + UDP + D-Tagatose 1,6-biphosphate | cytosol | 2.7.1.11 | Rectum_out_p_ctg_gfa_seq_fa_len_circular_1024704_1023571 | -
ITP:D-Tagatose 6-phosphate 1-phosphotransferase | ITP + D-Tagatose 6-phosphate → H+ + IDP + D-Tagatose 1,6-biphosphate | cytosol | 2.7.1.11 | Rectum_out_p_ctg_gfa_seq_fa_len_circular_1024704_1023571 | -
CTP:D-fructose-6-phosphate 1-phosphotransferase | CTP + 6-O-phosphonato-beta-D-fructofuranose → H+ + CDP + 1,6-di-O-phosphonato-beta-D-fructofuranose | cytosol | 2.7.1.11 | Rectum_out_p_ctg_gfa_seq_fa_len_circular_1024704_1023571 | -
UTP:D-fructose-6-phosphate 1-phosphotransferase | UTP + 6-O-phosphonato-beta-D-fructofuranose → H+ + UDP + 1,6-di-O-phosphonato-beta-D-fructofuranose | cytosol | 2.7.1.11 | Rectum_out_p_ctg_gfa_seq_fa_len_circular_1024704_1023571 | -
ITP:D-fructose-6-phosphate 1-phosphotransferase | ITP + 6-O-phosphonato-beta-D-fructofuranose → H+ + IDP + 1,6-di-O-phosphonato-beta-D-fructofuranose | cytosol | 2.7.1.11 | Rectum_out_p_ctg_gfa_seq_fa_len_circular_1024704_1023571 | -
ATP:D-fructose-6-phosphate 1-phosphotransferase | ATP + 6-O-phosphonato-beta-D-fructofuranose → H+ + ADP + 1,6-di-O-phosphonato-beta-D-fructofuranose | cytosol | 2.7.1.11 | Rectum_out_p_ctg_gfa_seq_fa_len_circular_1024704_1023571 | -
Ribulose Phosphate 3 Epimerase | L-ribulose-5-phosphate ⇌ L-Xylulose 5-phosphate | cytosol | 5.1.3.1 | - | -

Genes: Rectum_out_p_ctg_gfa_seq_fa_len_circular_1024704_1023571, Rectum_out_p_ctg_gfa_seq_fa_len_circular_1153259_1151490, Rectum_out_p_ctg_gfa_seq_fa_len_circular_1010581_1009661